NAD de novo biosynthesis III in an organism or community that the file does not name
Subsystem of AC (cumbof/muODE), a genome-scale metabolic model of an organism or community that the file does not name. It holds 6 reactions and 3 genes.

1. ATP:nicotinamide-nucleotide adenylyltransferase (rxn00105_c0), EC 2.7.7.18
   ATP + Nicotinamide ribonucleotide <=> PPi + NAD  (cytosol)

2. glycerone phosphate:iminosuccinate alkyltransferase (cyclizing) (rxn02988_c0), EC 2.5.1.72
   Iminoaspartate + Glycerone-phosphate => 2 H2O + Phosphate + Quinolinate  (cytosol)
   Genes: CP102254_1_2793

3. Nicotinate-nucleotide:pyrophosphate phosphoribosyltransferase (carboxylating) (rxn02402_c0), EC 2.4.2.19
   H+ + PRPP + Quinolinate => PPi + CO2 + Nicotinate ribonucleotide  (cytosol)
   Genes: CP102254_1_2791

4. ATP:nicotinamide-nucleotide adenylyltransferase (rxn02155_c0), EC 2.7.7.18
   ATP + Nicotinate ribonucleotide <=> PPi + Deamido-NAD  (cytosol)

5. deamido-NAD+:ammonia ligase (AMP-forming) (rxn00138_c0), EC 6.3.5.1
   NH3 + ATP + Deamido-NAD => PPi + 2 H+ + NAD + AMP  (cytosol)
   Genes: CP102254_1_2587

6. Deamido-NAD+:L-glutamine amido-ligase (AMP-forming) (rxn00190_c0), EC 6.3.5.1
   H2O + ATP + L-Glutamine + Deamido-NAD => PPi + 2 H+ + NAD + AMP + L-Glutamate  (cytosol)
   Genes: CP102254_1_2587

Genes: CP102254_1_2587, CP102254_1_2791, CP102254_1_2793